626937.0 (lanl/friendlyNets), a genome-scale metabolic model of Christensenella minuta: subsystems with one or two reactions
The model file names no subsystems; reactions are grouped by the subsystem or pathway that their identifiers have in BiGG, VMH, KEGG or MetaCyc, so a group may be only a fragment of its pathway.

1. (S)-3-Hydroxybutanoyl-CoA:NADP+ oxidoreductase, EC 1.1.1.157
   NADP + (S)-3-Hydroxybutyryl-CoA ⇌ NADPH + Acetoacetyl-CoA + H+  (cytosol)
   Genes: B1H56_RS13340 or B1H56_RS13815
Subsystem: Benzoate degradation

1. D-arabinose aldose-ketose-isomerase, EC 5.3.1.3
   D-Arabinose ⇌ D-Ribulose  (cytosol)
   Genes: B1H56_RS07310
Subsystem: D-arabinose degradation II

1. ATP:acetate phosphotransferase, EC 2.7.2.1, 2.7.2.15
   ATP + Acetate ⇌ Acetylphosphate + ADP  (cytosol)
   Genes: B1H56_RS03355
2. acetyl-CoA:phosphate acetyltransferase, EC 2.3.1.8
   Phosphate + Acetyl-CoA ⇌ CoA + Acetylphosphate  (cytosol)
   Genes: pta
Subsystem: Taurine and hypotaurine metabolism

1. acetaldehyde:NAD+ oxidoreductase (CoA-acetylating), EC 1.2.1.10
   Acetaldehyde + NAD + CoA ⇌ NADH + Acetyl-CoA + H+  (cytosol)
   Genes: B1H56_RS01440 or B1H56_RS10895 or B1H56_RS12250 or B1H56_RS03080 or B1H56_RS09275 or B1H56_RS13160 or B1H56_RS13165 or WP_242862056.1 or B1H56_RS05455 or B1H56_RS01440
2. L-Phenylalanine:2-oxoglutarate aminotransferase, EC 2.6.1.1, 2.6.1.5, 2.6.1.57
   2-Oxoglutarate + L-Phenylalanine ⇌ L-Glutamate + Phenylpyruvate  (cytosol)
   Genes: B1H56_RS08100 or B1H56_RS09430 or B1H56_RS14160 or hisC
Subsystem: Phenylalanine metabolism

1. L-Aspartate-4-semialdehyde hydro-lyase (adding pyruvate and cyclizing), EC 4.2.1.52
   L-Aspartate4-semialdehyde + Pyruvate → Dihydrodipicolinate + 2 H2O + H+  (cytosol)
   Genes: dapA
Subsystem: L-lysine biosynthesis I

1. ATP:riboflavin 5'-phosphotransferase, EC 2.7.1.26
   Riboflavin + ATP → FMN + ADP + H+  (cytosol)
   Genes: B1H56_RS03440
2. ATP:FMN adenylyltransferase, EC 2.7.7.2
   ATP + FMN → FAD + PPi  (cytosol)
   Genes: B1H56_RS03440
Subsystem: Riboflavin metabolism

1. ATP:lipoate adenylyltransferase, EC 2.7.7.63
   Lipoate + ATP → Lipoyl-AMP + PPi  (cytosol)
   Genes: B1H56_RS08240
2. ATP:lipoate adenylyltransferase, EC 2.7.7.63
   (R)-Lipoic acid + ATP → PPi + Lipoyl-AMP  (cytosol)
   Genes: B1H56_RS08240
Subsystem: Lipoic acid metabolism

1. Farnesyl diphosphate:Isopentenyl diphosphate farnesyl cistransferase, EC 2.5.1.-
   Isopentenyldiphosphate + Farnesyldiphosphate → trans,trans,cis-Geranylgeranyl diphosphate + PPi + H+  (cytosol)
   Genes: B1H56_RS04105
Subsystem: rubber biosynthesis

1. rxn11040, EC 1.1.1.343, 1.1.1.44
   6-Phospho-D-gluconate + NAD → NADH + CO2 + D-Ribulose5-phosphate  (cytosol)
   Genes: B1H56_RS02400 or WP_066521540.1
Subsystem: heterolactic fermentation

1. F(1)-ATPase, EC 3.6.3.14, 7.1.2.2
   ADP [cytosol] + Phosphate [cytosol] + 4 H+ [extracellular space] ⇌ H2O [cytosol] + ATP [cytosol] + 3 H+ [cytosol]
   Genes: atpE or (atpD and atpG and atpC)
2. coupling factors (F0, F1 and CF1), EC 3.6.3.14, 7.1.2.2
   ADP [cytosol] + Phosphate [cytosol] + 4 H+ [extracellular space] → H2O [cytosol] + ATP [cytosol] + 3 H+ [cytosol]
Subsystem: ATP biosynthesis

1. 4-fumarylacetoacetate fumarylhydrolase, EC 3.7.1.2
   H+ + Fumarate + Acetoacetate ⇌ Fumarylacetoacetate + H2O  (cytosol)
   Genes: B1H56_RS00515
Subsystem: Tyrosine metabolism

1. alanine racemase, EC 5.1.1.1
   L-Alanine ⇌ D-Alanine  (cytosol)
   Genes: alr or B1H56_RS12230
2. D-AlanineD-Alanine ligase (ADP-forming), EC 6.3.2.4
   ATP + 2 D-Alanine → ADP + Phosphate + H+ + Ala-Ala  (cytosol)
   Genes: WP_066522566.1
Subsystem: D-Alanine metabolism

1. ATP:thiamine diphosphotransferase, EC 2.7.6.2
   Thiamin + ATP → TPP + AMP + H+  (cytosol)
   Genes: B1H56_RS04195
Subsystem: Thiamine metabolism

1. succinyl-CoA:acetoacetate CoA-transferase, EC 2.8.3.5
   Succinyl-CoA + Acetoacetate ⇌ Succinate + Acetoacetyl-CoA  (cytosol)
   Genes: B1H56_RS13360 and B1H56_RS13355
2. (S)-3-hydroxy-3-methylglutaryl-CoA acetoacetate-lyase (acetyl-CoA-forming), EC 4.1.3.4
   Acetyl-CoA + Acetoacetate → HMG-CoA  (cytosol)
Subsystem: Synthesis and degradation of ketone bodies

1. acetyl-CoA:acetoin O-acetyltransferase, EC 2.3.1.190
   ACTN + NAD + CoA ⇌ NADH + Acetyl-CoA + H+ + Acetaldehyde  (cytosol)
   Genes: B1H56_RS07350 or B1H56_RS05695 or B1H56_RS13750 or B1H56_RS00490 or B1H56_RS07350 or B1H56_RS00485 or B1H56_RS13750 or B1H56_RS05700
Subsystem: acetoin degradation

1. UDP-N-acetyl-D-glucosamine:undecaprenyl-phosphate N-acetyl-D-glucosamine phosphotransferase, EC 2.7.8.33
   UDP-N-acetylglucosamine + Undecaprenylphosphate ⇌ Undecaprenyl diphospho N-acetyl-glucosamine + UMP  (cytosol)
   Genes: B1H56_RS04710
2. dTDP-4-amino-4,6-dideoxy-D-galactose:2-oxoglutarate aminotransferase, EC 2.6.1.-, 2.6.1.33, 2.6.1.59
   dTDP-4-amino-4,6-dideoxy-D-galactose + 2-Oxoglutarate ⇌ L-Glutamate + dTDP-4-oxo-6-deoxy-D-glucose  (cytosol)
   Genes: rffA
Subsystem: enterobacterial common antigen biosynthesis

1. acyl-coenzyme A ligase, EC 6.2.1.3
   ATP + CoA + ocdca → strcoa + PPi + AMP + H+  (cytosol)
   Genes: B1H56_RS09910 or B1H56_RS05070 or B1H56_RS07515 or B1H56_RS11855 or B1H56_RS07380
2. acyl-coenzyme A ligase, EC 6.2.1.3
   ATP + CoA + Myristic acid → PPi + AMP + H+ + Myristoyl-CoA  (cytosol)
   Genes: B1H56_RS09910 or B1H56_RS05070 or B1H56_RS07515 or B1H56_RS11855 or B1H56_RS07380
Subsystem: long-chain fatty acid activation

1. 3-aminopropanal:NAD+ oxidoreductase, EC 1.2.1.-, 1.2.1.19, 1.2.1.3
   beta-Alanine + NADH + 2 H+ ⇌ 3-Aminopropanal + H2O + NAD  (cytosol)
   Genes: WP_066520614.1 or B1H56_RS13890
Subsystem: beta-Alanine metabolism

1. (R)-3-Hydroxytetradecanoly-[acyl-carrier-protein]:UDP-N-acetyl-glucosamine 3-O-(3-hydroxytetradecanoyl)transferase, EC 2.3.1.129
   UDP-N-acetylglucosamine + H+ + HMA → UDP-3-O-(beta-hydroxymyristoyl)-N-acetylglucosamine + ACP  (cytosol)
   Genes: B1H56_RS11860 or B1H56_RS00385
Subsystem: Lipopolysaccharide biosynthesis

1. acyl-[acyl-carrier-protein] synthetase  (n-C10:0), EC 6.2.1.20
   Decanoate + ATP + ACP → PPi + AMP + H+ + Decanoyl-ACP  (cytosol)
   Genes: B1H56_RS11860 or B1H56_RS00385
Subsystem: 9-decynoate biosynthesis

1. ATP:Sedoheptulose 7-phosphate 1-phosphotransferase, EC 2.7.1.11
   ATP + Sedoheptulose7-phosphate → ADP + H+ + Sedoheptulose 1,7-bisphosphate  (cytosol)
   Genes: pfkA or B1H56_RS02550
Subsystem: sedoheptulose bisphosphate bypass

1. pyruvate:NAD+ 2-oxidoreductase (CoA-acetylating), EC 1.2.1.-, 1.2.1.M10, 1.2.4.1
   NAD + CoA + Pyruvate → NADH + CO2 + Acetyl-CoA  (cytosol)
   Genes: lpdA
Subsystem: pyruvate fermentation to acetate and lactate I

1. S-methyl-5'-thioadenosine amidohydrolase, EC 3.5.4.31
   H2O + H+ + 5-Methylthioadenosine → 5'-Deoxy-5'-methylthioinosine + NH3  (cytosol)
   Genes: B1H56_RS04745
Subsystem: S-methyl-5'-thioadenosine degradation III

1. rxn43581_c0, EC 1.17.7.3
   1-Hydroxy-2-methyl-2-butenyl 4-diphosphate + Oxidized-flavodoxins + H2O ⇌ Reduced-flavodoxins + 2 H+ + 2-C-methyl-D-erythritol2-4-cyclodiphosphate  (cytosol)
   Genes: WP_187161450.1
Subsystem: methylerythritol phosphate pathway I

1. maltodextrin phosphorylase, EC 2.4.1.1
   Phosphate + Maltotetraose → Glucose-1-phosphate + Amylotriose  (cytosol)
   Genes: B1H56_RS05215
Subsystem: glycogen degradation I

1. rxn02989
   2-Amino-3-carboxymuconate semialdehyde → Quinolinate + H2O  (cytosol)
Subsystem: Tryptophan metabolism

1. RXN-8243
   H2O2 + 2-Oxo-6-aminocaproate → 5-Aminopentanoate + H2O + CO2  (cytosol)
Subsystem: L-lysine degradation VII

1. UDP-N-acetyl-D-mannosamine:N-acetyl-beta-D-glucosaminyldiphosphoundecaprenol beta-1,4-N-acetylmannosaminyltransferase, EC 2.4.1.187
   UDP-N-acetyl-D-mannosamine + Undecaprenyl diphospho N-acetyl-glucosamine → N-Acetyl-beta-D-mannosaminyl-1,4-N-acetyl-D- glucosaminyldiphosphoundecaprenol + UDP  (cytosol)
Subsystem: poly(ribitol phosphate) wall teichoic acid biosynthesis I (B. subtilis)

1. phosphate:oxaloacetate carboxy-lyase (phosphorylating), EC 4.1.1.31
   Phosphate + Oxaloacetate → Phosphoenolpyruvate + H2CO3  (cytosol)
Subsystem: mixed acid fermentation

1. rxn47875_c0
   L-Cysteine → H+ + H2S + Dehydroalanine  (cytosol)
Subsystem: L-cysteine degradation II